Organism: Escherichia coli K-12 MG1655
Source: ECMDB

## Reactions of these enzymes among the pathway's metabolites
1. Dihydroxyacetone phosphate + Hydrogen Ion + NADPH => NADP + Glycerol 3-phosphate; enzyme: Glycerol-3-phosphate dehydrogenase [NAD(P)+] (gpsA)
2. DG(19:1(9Z)/18:1(9Z)/0:0) + Hydrogen Ion + Cytidine triphosphate => Pyrophosphate + CDP-DG(19:1(9Z)/18:1(9Z)); enzyme: Phosphatidate cytidylyltransferase (cdsA)
3. CDP-DG(19:1(9Z)/18:1(9Z)) + Glycerol 3-phosphate => Hydrogen Ion + Cytidine monophosphate + PGP(18:1(9Z)/18:1(9Z)); enzyme: CDP-diacylglycerol--glycerol-3-phosphate 3-phosphatidyltransferase (pgsA)
4. CDP-DG(19:1(9Z)/18:1(9Z)) + Glycerol 3-phosphate => PGP(14:0/14:0) + Cytidine monophosphate + Hydrogen Ion; enzyme: CDP-diacylglycerol--glycerol-3-phosphate 3-phosphatidyltransferase (pgsA)
5. Water + PGP(14:0/14:0) => Phosphate + PG(15:0/14:0(3-OH)); enzyme: Phosphatidylglycerophosphatase A (pgpA), Phosphatidylglycerophosphatase B (pgpB)
6. Hydrogen Ion + PS(18:1(9Z)/16:0) => Carbon dioxide + PE(18:1(9Z)/15:0); enzyme: Phosphatidylserine decarboxylase proenzyme (psd)

## Proteins
1-acyl-sn-glycerol-3-phosphate acyltransferase (plsC, b3018, P26647); Acyl carrier protein (acpP, b1094, P0A6A8); CDP-diacylglycerol--glycerol-3-phosphate 3-phosphatidyltransferase (pgsA, b1912, P0ABF8); CDP-diacylglycerol--serine O-phosphatidyltransferase (pssA, b2585, P23830); Cardiolipin synthase C (clsC, b1046, P75919); Glycerol-3-phosphate acyltransferase (plsB, b4041, P0A7A7); Glycerol-3-phosphate dehydrogenase [NAD(P)+] (gpsA, b3608, P0A6S7); Phosphatidate cytidylyltransferase (cdsA, b0175, P0ABG1); Phosphatidylglycerophosphatase A (pgpA, b0418, P18200); Phosphatidylglycerophosphatase B (pgpB, b1278, P0A924); Phosphatidylserine decarboxylase proenzyme (psd, b4160, P0A8K1)

## Metabolites
CDP-DG(19:1(9Z)/18:1(9Z)); CL(15:0cyclo/18:1(9Z)/14:0/15:0cyclo); Carbon dioxide; Coenzyme A; Cytidine monophosphate; Cytidine triphosphate; DG(19:1(9Z)/18:1(9Z)/0:0); Dihydroxyacetone phosphate; Ethanolamine; Glycerol 3-phosphate; Hydrogen ion; L-Serine; LPA(18:1(9Z)/0:0); NADP; NADPH; Octadecenoyl-CoA (N-C18:1CoA); PE(18:1(9Z)/15:0); PG(15:0/14:0(3-OH)); PG(15:0cyclo/14:0(3-OH)); PGP(14:0/14:0); PGP(18:1(9Z)/18:1(9Z)); PS(18:1(9Z)/16:0); PS(19:iso/18:1(9Z)); Phosphate; Pyrophosphate; Stearoyl-CoA; Water

Pathway: phospholipid biosynthesis CL(15:0cyclo/18:1(9Z)/14:0/15:0cyclo) (PW001159)